Vibrio_parahaemolyticus_RIMD_2210633_SEED_model (yw595/SEED): Tryptophan synthesis
Organism: Vibrio parahaemolyticus RIMD 2210633
9 reactions and 7 genes.

- L-Glutamine + Chorismate => Pyruvate + L-Glutamate + H+ + Anthranilate in the cytosol. Chorismate pyruvate-lyase (amino-accepting) (EC 4.1.3.27), encoded by peg.1956 and peg.1957.
- Anthranilate + PRPP => PPi + N-5-phosphoribosyl-anthranilate in the cytosol. N-(5-Phospho-D-ribosyl)anthranilate:pyrophosphate (EC 2.4.2.18), encoded by peg.1958.
- N-5-phosphoribosyl-anthranilate <=> 1-(2-carboxyphenylamino)-1-deoxyribulose 5-phosphate in the cytosol. N-(5-Phospho-beta-D-ribosyl)anthranilate ketol-isomerase (EC 5.3.1.24), encoded by peg.1959.
- H+ + 1-(2-carboxyphenylamino)-1-deoxyribulose 5-phosphate => H2O + CO2 + Indoleglycerol phosphate in the cytosol. 1-(2-Carboxyphenylamino)-1-deoxy-D-ribulose-5-phosphate (EC 4.1.1.48), encoded by peg.1959.
- Indoleglycerol phosphate <=> Glyceraldehyde3-phosphate + indol in the cytosol. (1S,2R)-1-C-(indol-3-yl)glycerol 3-phosphate (EC 4.2.1.20), encoded by peg.1960 and peg.1961.
- L-Serine + Indoleglycerol phosphate <=> H2O + L-Tryptophan + Glyceraldehyde3-phosphate in the cytosol. L-Serine hydro-lyase (adding indoleglycerol-phosphate) (EC 4.2.1.20), encoded by peg.1960 and peg.1961.
- L-Serine + indol <=> H2O + L-Tryptophan in the cytosol. L-Serine hydro-lyase (adding indoleglycerol-phosphate) (EC 4.2.1.122, 4.2.1.20), encoded by peg.1960 and peg.1961.
- phosphoribosylformiminoaicar-phosphate <=> phosphoribulosylformimino-AICAR-phosphate in the cytosol. N-(5'-Phospho-D-ribosylformimino)-5-amino-1- (EC 5.3.1.16), encoded by peg.1142.
- NH3 + Chorismate => H2O + Pyruvate + H+ + Anthranilate in the cytosol. Chorismate pyruvate-lyase (amino-accepting) (EC 4.1.3.27), encoded by peg.1956 and peg.1957.

Genes: peg.1956, peg.1957, peg.1142, peg.1960, peg.1961, peg.1959, peg.1958